A KEGG organism pathway
Organism: Bacillus thuringiensis Al Hakam (Prokaryotes > Bacteria > Bacilli > Bacillus) (part 8 of 8)
Derived from the reference map by orthology, which does not show that the pathway is active here.

Further reactions
  L-Fuculose 1-phosphate <=> Glycerone phosphate. L-Fuculose 1-phosphate <=> Glycerone phosphate + (S)-Lactaldehyde (R02262, EC 4.1.2.17). Catalysed by L-fuculose-phosphate aldolase: fucA.
  Nitroalkane <=> Nitrite. Ethylnitronate + Oxygen + Reduced FMN <=> Acetaldehyde + Nitrite + FMN + H2O (R00025, EC 1.13.12.16). Catalysed by nitronate monooxygenase: BALH_1227.
  Peptide <=> L-Proline. Peptide + H2O <=> L-Proline + Peptide (R00135, EC 3.4.11.5). Catalysed by proline iminopeptidase: pip (BALH_0955), pip (BALH_1656), pip (BALH_1978), BALH_2419, BALH_4246.
  L-Asparagine <=> L-Aspartate. ATP + L-Aspartate + Ammonia <=> AMP + Diphosphate + L-Asparagine (R00483, EC 6.3.1.1). Catalysed by aspartate--ammonia ligase: BALH_1587.
  L-Asparagine <=> L-Aspartate. L-Asparagine + H2O <=> L-Aspartate + Ammonia (R00485, EC 3.5.1.1). Catalysed by L-asparaginase: BALH_1351, BALH_2797.
  L-Asparagine <=> L-Aspartate. ATP + L-Aspartate + L-Glutamine + H2O <=> AMP + Diphosphate + L-Asparagine + L-Glutamate (R00578, EC 6.3.5.4). Catalysed by asparagine synthase (glutamine-hydrolysing): BALH_1017, BALH_1539, BALH_2013.
  ITP <=> IDP. ITP + H2O <=> IDP + Orthophosphate (R00719, EC 3.6.1.73). Catalysed by inosine/xanthosine triphosphatase: BALH_4269.
  ITP <=> IMP. ITP + H2O <=> IMP + Diphosphate (R00720, EC 3.6.1.66). Catalysed by XTP/dITP diphosphohydrolase: BALH_4072.
  ITP <=> IDP. ATP + IDP <=> ADP + ITP (R00722, EC 2.7.4.6). Catalysed by nucleoside-diphosphate kinase: BALH_1369.
  Ethanol <=> Acetaldehyde. Ethanol + NAD+ <=> Acetaldehyde + NADH + H+ (R00754, EC 1.1.1.1). Catalysed by S-(hydroxymethyl)glutathione dehydrogenase / alcohol dehydrogenase: BALH_2794; acetaldehyde dehydrogenase / alcohol dehydrogenase: BALH_3956; alcohol dehydrogenase, propanol-preferring: BALH_2027.
  D-Ribose <=> D-Ribose 5-phosphate. ATP + D-Ribose <=> ADP + D-Ribose 5-phosphate (R01051, EC 2.7.1.15). Catalysed by ribokinase: rbsK (BALH_0607).
  ADP-ribose <=> D-Ribose 5-phosphate. ADP-ribose + H2O <=> AMP + D-Ribose 5-phosphate (R01054, EC 3.6.1.13, 3.6.1.-). Catalysed by ADP-ribose diphosphatase: BALH_3712.
  Butanal <=> Butanoyl-CoA. Butanal + CoA + NAD+ <=> Butanoyl-CoA + NADH + H+ (R01172, EC 1.2.1.10). Catalysed by acetaldehyde dehydrogenase / alcohol dehydrogenase: BALH_3956; acetaldehyde dehydrogenase: BALH_1843.
  Butanoylphosphate <=> Butanoyl-CoA. Butanoyl-CoA + Orthophosphate <=> CoA + Butanoylphosphate (R01174, EC 2.3.1.19). Catalysed by phosphate butyryltransferase: ptb (BALH_3776).
  O-Acetyl-L-homoserine <=> L-Homocysteine. O-Acetyl-L-homoserine + Hydrogen sulfide <=> L-Homocysteine + Acetate (R01287, EC 2.5.1.49). Catalysed by O-acetylhomoserine (thiol)-lyase: cysD.
  2-Oxosuccinamate <=> Oxaloacetate. 2-Oxosuccinamate + H2O <=> Oxaloacetate + Ammonia (R00348, EC 3.5.1.3). Catalysed by omega-amidase: BALH_3651.
  Acyl-[acyl-carrier protein] <=> trans-2,3-Dehydroacyl-[acyl-carrier protein]. Acyl-[acyl-carrier protein] + NADP+ <=> trans-2,3-Dehydroacyl-[acyl-carrier protein] + NADPH + H+ (R01404, EC 1.3.1.10). Catalysed by enoyl-[acyl-carrier protein] reductase I: BALH_1080.
  Cob(I)alamin <=> Cobamide coenzyme. ATP + Cob(I)alamin <=> Triphosphate + Cobamide coenzyme (R01492, EC 2.5.1.17). Catalysed by cob(I)alamin adenosyltransferase: BALH_1335.
  Deoxycytidine <=> dCMP. dCMP + H2O <=> Deoxycytidine + Orthophosphate (R01664, EC 3.1.3.5). Catalysed by 5'-nucleotidase: BALH_3717; 5'-nucleotidase / UDP-sugar diphosphatase: ushA.
  Deoxycytidine <=> dCMP. ATP + Deoxycytidine <=> ADP + dCMP (R01666, EC 2.7.1.74). Catalysed by deoxyadenosine/deoxycytidine kinase: dck.
  Butanoylphosphate <=> Butanoic acid. ATP + Butanoic acid <=> ADP + Butanoylphosphate (R01688, EC 2.7.2.7). Catalysed by butyrate kinase: BALH_3774.
  Butanoic acid <=> Butanoyl-CoA. Butanoyl-CoA + Acetate <=> Butanoic acid + Acetyl-CoA (R01179, EC 2.8.3.8). Catalysed by acetate CoA/acetoacetate CoA-transferase alpha subunit: BALH_2057; acetate CoA/acetoacetate CoA-transferase beta subunit: BALH_2058.
  (R)-S-Lactoylglutathione <=> (R)-Lactate. (R)-S-Lactoylglutathione + H2O <=> Glutathione + (R)-Lactate (R01736, EC 3.1.2.6). Catalysed by hydroxyacylglutathione hydrolase: BALH_3856.
  2-Keto-D-gluconic acid <=> D-Gluconic acid. D-Gluconic acid + NADP+ <=> 2-Keto-D-gluconic acid + NADPH + H+ (R01739, EC 1.1.1.215). Catalysed by glyoxylate/hydroxypyruvate/2-ketogluconate reductase: BALH_4444.
  O-Acetyl-L-homoserine <=> L-Homoserine. Acetyl-CoA + L-Homoserine <=> CoA + O-Acetyl-L-homoserine (R01776, EC 2.3.1.31). Catalysed by homoserine O-acetyltransferase/O-succinyltransferase: metX; homoserine O-succinyltransferase/O-acetyltransferase: metA.
  O-Acetyl-L-homoserine <=> L-Homocysteine. O-Acetyl-L-homoserine + Thiosulfate + Thioredoxin + H+ <=> L-Homocysteine + Sulfite + Thioredoxin disulfide + Acetate (R02026). Catalysed by cystathionine gamma-synthase: metC; O-acetylhomoserine (thiol)-lyase: cysD.
  Imidazole-4-acetaldehyde <=> Imidazole-4-acetate. Imidazole-4-acetaldehyde + NAD+ + H2O <=> Imidazole-4-acetate + NADH + H+ (R04065, EC 1.2.1.3). Catalysed by aldehyde dehydrogenase (NAD+): BALH_1146, BALH_2540, BALH_3195.
  N-Methylhistamine <=> Methylimidazole acetaldehyde. N-Methylhistamine + H2O + Oxygen <=> Methylimidazole acetaldehyde + Ammonia + Hydrogen peroxide (R04674, EC 1.4.3.4). Catalysed by monoamine oxidase: BALH_1703, BALH_1788.
  (S)-Lactaldehyde <=> Methylglyoxal. (S)-Lactaldehyde + NADP+ <=> Methylglyoxal + NADPH + H+ (R02260, EC 1.1.1.283). Catalysed by methylglyoxal/glyoxal reductase: BALH_0196, BALH_3714, BALH_4597.
  Nicotinamide-beta-riboside <=> Nicotinamide. Nicotinamide-beta-riboside + Orthophosphate <=> Nicotinamide + alpha-D-Ribose 1-phosphate (R02294, EC 2.4.2.1). Catalysed by purine-nucleoside phosphorylase: BALH_3704; purine-nucleoside phosphorylase: BALH_1318.
  Nicotinamide-beta-riboside <=> Nicotinamide D-ribonucleotide. Nicotinamide D-ribonucleotide + H2O <=> Nicotinamide-beta-riboside + Orthophosphate (R02323, EC 3.1.3.5). Catalysed by 5'-nucleotidase: BALH_3717; 5'-nucleotidase / UDP-sugar diphosphatase: ushA.
  Nicotinamide D-ribonucleotide <=> NAD+. ATP + Nicotinamide D-ribonucleotide <=> Diphosphate + NAD+ (R00137, EC 2.7.7.18). Catalysed by nicotinate-nucleotide adenylyltransferase: nadD.
  Deoxycytidine <=> Deoxyuridine. Deoxycytidine + H2O <=> Deoxyuridine + Ammonia (R02485, EC 3.5.4.5). Catalysed by cytidine deaminase: cdd, BALH_2561.
  Deoxyuridine <=> dUMP. ATP + Deoxyuridine <=> ADP + dUMP (R02099, EC 2.7.1.21). Catalysed by thymidine kinase: tdk.
  Deoxyuridine <=> dUMP. dUMP + H2O <=> Deoxyuridine + Orthophosphate (R02102, EC 3.1.3.5). Catalysed by 5'-nucleotidase: BALH_3717; 5'-nucleotidase / UDP-sugar diphosphatase: ushA.
  Deoxyuridine <=> Uracil. Deoxyuridine + Orthophosphate <=> Uracil + 2-Deoxy-D-ribose 1-phosphate (R02484, EC 2.4.2.2, 2.4.2.1). Catalysed by pyrimidine-nucleoside phosphorylase: BALH_1676, BALH_3703; purine-nucleoside phosphorylase: BALH_3704; purine-nucleoside phosphorylase: BALH_1318.
  (R)-S-Lactoylglutathione <=> Methylglyoxal. (R)-S-Lactoylglutathione <=> Glutathione + Methylglyoxal (R02530, EC 4.4.1.5). Catalysed by lactoylglutathione lyase: BALH_1875, gloA (BALH_2864), BALH_3024, glxI (BALH_4713).
  beta-D-Fructose 6-phosphate <=> alpha-D-Glucose 6-phosphate. alpha-D-Glucose 6-phosphate <=> beta-D-Fructose 6-phosphate (R02740, EC 5.3.1.9). Catalysed by glucose-6-phosphate isomerase: pgi.
  2-Deoxy-D-ribose 1-phosphate <=> 2-Deoxy-D-ribose 5-phosphate (R02749, EC 5.4.2.7). Catalysed by phosphopentomutase: deoB.
  2-Deoxy-D-ribose 5-phosphate <=> D-Glyceraldehyde 3-phosphate. 2-Deoxy-D-ribose 5-phosphate <=> D-Glyceraldehyde 3-phosphate + Acetaldehyde (R01066, EC 4.1.2.4). Catalysed by deoxyribose-phosphate aldolase: BALH_1673.
  2-Deoxy-D-ribose 5-phosphate <=> Deoxyribose. 2-Deoxy-D-ribose 5-phosphate + ADP <=> Deoxyribose + ATP (R02750, EC 2.7.1.15). Catalysed by ribokinase: rbsK.
  3-Oxoacyl-[acyl-carrier protein] <=> (3R)-3-Hydroxyacyl-[acyl-carrier protein]. (3R)-3-Hydroxyacyl-[acyl-carrier protein] + NADP+ <=> 3-Oxoacyl-[acyl-carrier protein] + NADPH + H+ (R02767, EC 1.1.1.100). Catalysed by 3-oxoacyl-[acyl-carrier protein] reductase: BALH_0171, BALH_1622, BALH_3007, BALH_3196, BALH_3413, BALH_3482, fabG.
  (3R)-3-Hydroxyacyl-[acyl-carrier protein] <=> trans-2,3-Dehydroacyl-[acyl-carrier protein]. (3R)-3-Hydroxyacyl-[acyl-carrier protein] <=> trans-2,3-Dehydroacyl-[acyl-carrier protein] + H2O (R10208, EC 4.2.1.59). Catalysed by 3-hydroxyacyl-[acyl-carrier-protein] dehydratase: fabZ.
  UDP-N-acetylmuramoyl-L-alanine <=> UDP-N-acetylmuramoyl-L-alanyl-D-glutamate. ATP + UDP-N-acetylmuramoyl-L-alanine + D-Glutamate <=> ADP + Orthophosphate + UDP-N-acetylmuramoyl-L-alanyl-D-glutamate (R02783, EC 6.3.2.9). Catalysed by UDP-N-acetylmuramoylalanine--D-glutamate ligase: BALH_3542.
  UDP-N-acetylmuramoyl-L-alanyl-gamma-D-glutamyl-L-lysine <=> UDPMurNAc(oyl-L-Ala-D-gamma-Glu-L-Lys-D-Ala-D-Ala). ATP + UDP-N-acetylmuramoyl-L-alanyl-gamma-D-glutamyl-L-lysine + D-Alanyl-D-alanine <=> ADP + Orthophosphate + UDPMurNAc(oyl-L-Ala-D-gamma-Glu-L-Lys-D-Ala-D-Ala) (R04573, EC 6.3.2.10). Catalysed by UDP-N-acetylmuramoyl-tripeptide--D-alanyl-D-alanine ligase: murF.
  UDPMurNAc(oyl-L-Ala-D-gamma-Glu-L-Lys-D-Ala-D-Ala) <=> MurAc(oyl-L-Ala-D-gamma-Glu-L-Lys-D-Ala-D-Ala)-diphospho-undecaprenol. UDPMurNAc(oyl-L-Ala-D-gamma-Glu-L-Lys-D-Ala-D-Ala) + di-trans,poly-cis-Undecaprenyl phosphate <=> UMP + MurAc(oyl-L-Ala-D-gamma-Glu-L-Lys-D-Ala-D-Ala)-diphospho-undecaprenol (R05629, EC 2.7.8.13). Catalysed by phospho-N-acetylmuramoyl-pentapeptide-transferase: mraY.
  MurAc(oyl-L-Ala-D-gamma-Glu-L-Lys-D-Ala-D-Ala)-diphospho-undecaprenol <=> Undecaprenyl-diphospho-N-acetylmuramoyl-(N-acetylglucosamine)-L-alanyl-gamma-D-glutamyl-L-lysyl-D-alanyl-D-alanine. MurAc(oyl-L-Ala-D-gamma-Glu-L-Lys-D-Ala-D-Ala)-diphospho-undecaprenol + UDP-N-acetyl-alpha-D-glucosamine <=> Undecaprenyl-diphospho-N-acetylmuramoyl-(N-acetylglucosamine)-L-alanyl-gamma-D-glutamyl-L-lysyl-D-alanyl-D-alanine + UDP (R05662, EC 2.4.1.227). Catalysed by UDP-N-acetylglucosamine--N-acetylmuramyl-(pentapeptide) pyrophosphoryl-undecaprenol N-acetylglucosamine transferase: murG, BALH_3540.
  XTP <=> Xanthosine 5'-phosphate. XTP + H2O <=> Xanthosine 5'-phosphate + Diphosphate (R02720, EC 3.6.1.66). Catalysed by XTP/dITP diphosphohydrolase: BALH_4072.
  5-Hydroxyindoleacetaldehyde <=> Serotonin. Serotonin + H2O + Oxygen <=> 5-Hydroxyindoleacetaldehyde + Ammonia + Hydrogen peroxide (R02908, EC 1.4.3.4). Catalysed by monoamine oxidase: BALH_1703, BALH_1788.
  Pantetheine <=> Pantetheine 4'-phosphate. ATP + Pantetheine <=> ADP + Pantetheine 4'-phosphate (R02971, EC 2.7.1.33). Catalysed by type III pantothenate kinase: BALH_0064; type II pantothenate kinase: BALH_2604.
  3-Mercaptolactate <=> Mercaptopyruvate. 3-Mercaptolactate + NAD+ <=> Mercaptopyruvate + NADH + H+ (R03104, EC 1.1.1.27). Catalysed by L-lactate dehydrogenase: ldh, ldhP, ldhB.
  UDP-N-acetylmuramoyl-L-alanine <=> UDP-N-acetylmuramate. ATP + UDP-N-acetylmuramate + L-Alanine <=> ADP + Orthophosphate + UDP-N-acetylmuramoyl-L-alanine (R03193, EC 6.3.2.8). Catalysed by UDP-N-acetylmuramate--alanine ligase: murC (BALH_4262).
  O-Acetyl-L-homoserine <=> L-Cystathionine. O-Acetyl-L-homoserine + L-Cysteine <=> L-Cystathionine + Acetate (R03217, EC 2.5.1.48). Catalysed by cystathionine gamma-synthase: metC.
  4-Trimethylammoniobutanal <=> 4-Trimethylammoniobutanoate. 4-Trimethylammoniobutanal + NAD+ + H2O <=> 4-Trimethylammoniobutanoate + NADH + H+ (R03283, EC 1.2.1.3). Catalysed by aldehyde dehydrogenase (NAD+): BALH_1146, BALH_2540, BALH_3195.
  3-Hydroxyphenylacetate <=> 3,4-Dihydroxyphenylacetate. 3-Hydroxyphenylacetate + Oxygen + NADH + H+ <=> 3,4-Dihydroxyphenylacetate + NAD+ + H2O (R03299, EC 1.14.14.9). Catalysed by anthranilate 3-monooxygenase (FAD) / 4-hydroxyphenylacetate 3-monooxygenase: BALH_1835.
  2-Carboxy-2,5-dihydro-5-oxofuran-2-acetate <=> 2-Oxo-2,3-dihydrofuran-5-acetate. 2-Carboxy-2,5-dihydro-5-oxofuran-2-acetate <=> 2-Oxo-2,3-dihydrofuran-5-acetate + CO2 (R03470, EC 4.1.1.44). Catalysed by 4-carboxymuconolactone decarboxylase: pcaC (BALH_1719).
  2',3'-Cyclic AMP <=> 3'-AMP. 2',3'-Cyclic AMP + H2O <=> 3'-AMP (R03537, EC 3.1.4.16). Catalysed by 2',3'-cyclic-nucleotide 2'-phosphodiesterase / 3'-nucleotidase: cpdC (BALH_2267), cpdC (BALH_3325), BALH_3739; 2',3'-cyclic-nucleotide 2'-phosphodiesterase: BALH_3405.
  3'-AMP <=> Adenosine. 3'-AMP + H2O <=> Adenosine + Orthophosphate (R01562, EC 3.1.3.6). Catalysed by 2',3'-cyclic-nucleotide 2'-phosphodiesterase / 3'-nucleotidase: cpdC, BALH_3739.
  2',3'-Cyclic UMP <=> 3'-UMP. 2',3'-Cyclic UMP + H2O <=> 3'-UMP (R03538, EC 3.1.4.16). Catalysed by 2',3'-cyclic-nucleotide 2'-phosphodiesterase / 3'-nucleotidase: cpdC, BALH_3739; 2',3'-cyclic-nucleotide 2'-phosphodiesterase: BALH_3405.
  3'-UMP <=> Uridine. 3'-UMP + H2O <=> Uridine + Orthophosphate (R01877, EC 3.1.3.6). Catalysed by 2',3'-cyclic-nucleotide 2'-phosphodiesterase / 3'-nucleotidase: cpdC, BALH_3739.
  Carbamate <=> Carbamoyl phosphate. ATP + Carbamate <=> ADP + Carbamoyl phosphate (R01395, EC 2.7.2.2, 6.3.5.5). Catalysed by carbamate kinase: arcC; carbamoyl-phosphate synthase large subunit: BALH_3516; carbamoyl-phosphate synthase small subunit: BALH_3517.
  D-Allose 6-phosphate <=> D-Allulose 6-phosphate (R09030, EC 5.3.1.6). Catalysed by ribose 5-phosphate isomerase B: rpiB.
  L-Selenocysteine <=> L-Alanine + Hydrogen selenide. L-Selenocysteine + Reduced acceptor <=> Hydrogen selenide + L-Alanine + Acceptor (R03599, EC 4.4.1.16). Catalysed by cysteine desulfurase / selenocysteine lyase: BALH_4513.
  Selenophosphoric acid <=> L-Selenocysteinyl-tRNA(Sec). L-Seryl-tRNA(Sec) + Selenophosphoric acid <=> L-Selenocysteinyl-tRNA(Sec) + Orthophosphate (R08219, EC 2.9.1.1). Catalysed by L-seryl-tRNA(Ser) seleniumtransferase: selA (BALH_4412).
  Aminoacetone <=> Methylglyoxal. Aminoacetone + H2O + Oxygen <=> Methylglyoxal + Ammonia + Hydrogen peroxide (R02529, EC 1.4.3.4). Catalysed by monoamine oxidase: BALH_1703, BALH_1788.
  Phylloquinone <=> Phylloquinol. Phylloquinone + NADH + H+ <=> Phylloquinol + NAD+ (R03816, EC 1.6.5.2). Catalysed by NAD(P)H dehydrogenase (quinone): BALH_2976, BALH_4491.
  Glutaminyl-tRNA <=> L-Glutamyl-tRNA(Gln). Glutaminyl-tRNA + L-Glutamate + Orthophosphate + ADP <=> L-Glutamyl-tRNA(Gln) + L-Glutamine + ATP + H2O (R03905, EC 6.3.5.7). Catalysed by aspartyl-tRNA(Asn)/glutamyl-tRNA(Gln) amidotransferase subunit A: gatA (BALH_0313); aspartyl-tRNA(Asn)/glutamyl-tRNA(Gln) amidotransferase subunit B: gatB (BALH_0314); aspartyl-tRNA(Asn)/glutamyl-tRNA(Gln) amidotransferase subunit C: gatC (BALH_0312).
  L-Glutamyl-tRNA(Gln) <=> L-Glutamate. ATP + L-Glutamate + tRNA(Gln) <=> AMP + Diphosphate + L-Glutamyl-tRNA(Gln) (R03651, EC 6.1.1.24). Catalysed by nondiscriminating glutamyl-tRNA synthetase: gltX.
  2',3'-Cyclic CMP <=> 3'-CMP. 2',3'-Cyclic CMP + H2O <=> 3'-CMP (R03929, EC 3.1.4.16). Catalysed by 2',3'-cyclic-nucleotide 2'-phosphodiesterase / 3'-nucleotidase: cpdC, BALH_3739; 2',3'-cyclic-nucleotide 2'-phosphodiesterase: BALH_3405.
  3'-CMP <=> Cytidine. 3'-CMP + H2O <=> Cytidine + Orthophosphate (R02370, EC 3.1.3.6). Catalysed by 2',3'-cyclic-nucleotide 2'-phosphodiesterase / 3'-nucleotidase: cpdC, BALH_3739.
  2-Aminoethylphosphonate <=> Phosphonoacetaldehyde. 2-Aminoethylphosphonate + Pyruvate <=> Phosphonoacetaldehyde + L-Alanine (R04152, EC 2.6.1.37). Catalysed by 2-aminoethylphosphonate-pyruvate transaminase: phnW (BALH_1190).
  2-Methylbut-2-enoyl-CoA <=> (S)-2-Methylbutanoyl-CoA. (S)-2-Methylbutanoyl-CoA + Acceptor <=> 2-Methylbut-2-enoyl-CoA + Reduced acceptor (R03172, EC 1.3.8.1). Catalysed by butyryl-CoA dehydrogenase: acdA.
  O-1-Alk-1-enyl-2-acyl-sn-glycero-3-phosphoethanolamine <=> 1-Alkenyl-2-acylglycerol. O-1-Alk-1-enyl-2-acyl-sn-glycero-3-phosphoethanolamine + H2O <=> 1-Alkenyl-2-acylglycerol + Ethanolamine phosphate (R07381, EC 3.1.4.3). Catalysed by phospholipase C: plC.
  5-Hydroxyindoleacetaldehyde <=> 5-Hydroxyindoleacetate. 5-Hydroxyindoleacetaldehyde + NAD+ + H2O <=> 5-Hydroxyindoleacetate + H+ + NADH (R04903, EC 1.2.1.3). Catalysed by aldehyde dehydrogenase (NAD+): BALH_1146, BALH_2540, BALH_3195.
  5-Hydroxykynurenamine <=> 4,6-Dihydroxyquinoline. 5-Hydroxykynurenamine + H2O + Oxygen <=> 4,6-Dihydroxyquinoline + Ammonia + Hydrogen peroxide + H2O (R04908, EC 1.4.3.4). Catalysed by monoamine oxidase: BALH_1703, BALH_1788.
  L-Selenocysteine <=> L-Selenocystathionine. O-Phosphorylhomoserine + L-Selenocysteine <=> L-Selenocystathionine + Orthophosphate (R04944, EC 2.5.1.48). Catalysed by cystathionine gamma-synthase: metC.
  L-Selenocystathionine <=> Selenohomocysteine. L-Selenocystathionine + H2O <=> Selenohomocysteine + Ammonia + Pyruvate (R04941, EC 4.4.1.13). Catalysed by cysteine-S-conjugate beta-lyase: metC; cysteine-S-conjugate beta-lyase: patB.
  Selenohomocysteine <=> L-Selenomethionine. Selenohomocysteine + 5-Methyltetrahydropteroyltri-L-glutamate <=> L-Selenomethionine + Tetrahydropteroyltri-L-glutamate (R09365, EC 2.1.1.13, 2.1.1.14). Catalysed by 5-methyltetrahydrofolate--homocysteine methyltransferase: metH; 5-methyltetrahydropteroyltriglutamate--homocysteine methyltransferase: BALH_3622; methionine synthase / methylenetetrahydrofolate reductase (NADH): metE.
  L-Selenomethionine <=> Methaneselenol. L-Selenomethionine + H2O <=> Methaneselenol + Ammonia + 2-Oxobutanoate (R04770, EC 4.4.1.11). Catalysed by methionine-gamma-lyase: megL.
  L-Selenomethionine <=> Selenomethionyl-tRNA(Met). ATP + L-Selenomethionine + tRNA(Met) <=> AMP + Diphosphate + Selenomethionyl-tRNA(Met) (R04773, EC 6.1.1.10). Catalysed by methionyl-tRNA synthetase: metS (BALH_0034), metG (BALH_4573).
  L-Selenocysteine <=> L-Selenocystathionine. O-Succinyl-L-homoserine + L-Selenocysteine <=> L-Selenocystathionine + Succinate (R04946, EC 2.5.1.48). Catalysed by cystathionine gamma-synthase: metC.
  2',3'-Cyclic GMP <=> Guanosine 3'-phosphate. 2',3'-Cyclic GMP + H2O <=> Guanosine 3'-phosphate (R05135, EC 3.1.4.16). Catalysed by 2',3'-cyclic-nucleotide 2'-phosphodiesterase / 3'-nucleotidase: cpdC, BALH_3739; 2',3'-cyclic-nucleotide 2'-phosphodiesterase: BALH_3405.
  Guanosine 3'-phosphate <=> Guanosine. Guanosine 3'-phosphate + H2O <=> Guanosine + Orthophosphate (R02148, EC 3.1.3.6). Catalysed by 2',3'-cyclic-nucleotide 2'-phosphodiesterase / 3'-nucleotidase: cpdC, BALH_3739.
  trans-3-Chloroacrylic acid <=> trans-3-Chloroallyl aldehyde. trans-3-Chloroallyl aldehyde + H2O <=> trans-3-Chloroacrylic acid + 2 H+ (R05237, EC 1.2.1.3). Catalysed by aldehyde dehydrogenase (NAD+): BALH_1146, BALH_2540, BALH_3195.
  trans-3-Chloroallyl aldehyde <=> trans-3-Chloro-2-propene-1-ol. trans-3-Chloro-2-propene-1-ol + NAD+ <=> trans-3-Chloroallyl aldehyde + NADH + H+ (R05233, EC 1.1.1.1). Catalysed by S-(hydroxymethyl)glutathione dehydrogenase / alcohol dehydrogenase: BALH_2794; acetaldehyde dehydrogenase / alcohol dehydrogenase: BALH_3956; alcohol dehydrogenase, propanol-preferring: BALH_2027.
  cis-3-Chloroacrylic acid <=> cis-3-Chloroallyl aldehyde. cis-3-Chloroallyl aldehyde + H2O <=> cis-3-Chloroacrylic acid + 2 H+ (R05238, EC 1.2.1.3). Catalysed by aldehyde dehydrogenase (NAD+): BALH_1146, BALH_2540, BALH_3195.
  cis-3-Chloroallyl aldehyde <=> cis-3-Chloro-2-propene-1-ol. cis-3-Chloro-2-propene-1-ol + NAD+ <=> cis-3-Chloroallyl aldehyde + NADH + H+ (R05234, EC 1.1.1.1). Catalysed by S-(hydroxymethyl)glutathione dehydrogenase / alcohol dehydrogenase: BALH_2794; acetaldehyde dehydrogenase / alcohol dehydrogenase: BALH_3956; alcohol dehydrogenase, propanol-preferring: BALH_2027.
  Chloroacetic acid <=> Chloroacetaldehyde. Chloroacetaldehyde + NAD+ + H2O <=> Chloroacetic acid + NADH + H+ (R05286, EC 1.2.1.3). Catalysed by aldehyde dehydrogenase (NAD+): BALH_1146, BALH_2540, BALH_3195.
  Chloroacetic acid <=> Glycolate. Chloroacetic acid + H2O <=> Glycolate + Hydrochloric acid (R05287, EC 3.8.1.2). Catalysed by 2-haloacid dehalogenase: BALH_3014, BALH_4908.
  4-Chlorocatechol <=> 5-Chloro-2-hydroxymuconic semialdehyde. 4-Chlorocatechol + Oxygen <=> 5-Chloro-2-hydroxymuconic semialdehyde (R05406, EC 1.13.11.2). Catalysed by catechol 2,3-dioxygenase: BALH_3175, BALH_3945.
  (R)-Lipoate <=> Lipoyl-AMP. ATP + (R)-Lipoate <=> Diphosphate + Lipoyl-AMP (R07770, EC 6.3.1.20). Catalysed by lipoate---protein ligase: BALH_0968.
  1D-chiro-Inositol <=> 1-Keto-D-chiro-inositol. 1D-chiro-Inositol + NAD+ <=> 1-Keto-D-chiro-inositol + NADH + H+ (R09951, EC 1.1.1.369). Catalysed by myo-inositol 2-dehydrogenase / D-chiro-inositol 1-dehydrogenase: BALH_2257.
  Maltose 6'-phosphate <=> Maltose. Maltose 6'-phosphate + H2O <=> Maltose + Orthophosphate (R10486, EC 3.1.3.90). Catalysed by maltose 6'-phosphate phosphatase: BALH_0371.
  (S)-2-Aminobutanoate <=> 2-Oxobutanoate. (S)-2-Aminobutanoate + 2-Oxoglutarate <=> 2-Oxobutanoate + L-Glutamate (R10991, EC 2.6.1.42). Catalysed by branched-chain amino acid aminotransferase: ilvE.
  (R)-Lipoate <=> Enzyme N6-(lipoyl)lysine. ATP + (R)-Lipoate + [Lipoyl-carrier protein]-L-lysine <=> Protein N6-(lipoyl)lysine + AMP + Diphosphate (R11143, EC 6.3.1.20). Catalysed by lipoate---protein ligase: BALH_0968.
  Isomaltose <=> D-Glucose. Isomaltose + H2O <=> alpha-D-Glucose + D-Glucose (R01718, EC 3.2.1.10). Catalysed by oligo-1,6-glucosidase: malL.
  Acyl-[acyl-carrier protein] <=> Acyl phosphate. Acyl-[acyl-carrier protein] + Orthophosphate <=> Acyl phosphate + Acyl-carrier protein (R12240, EC 2.3.1.274). Catalysed by phosphate acyltransferase: BALH_3484.
  (R)-Lipoate <=> Lipoylprotein. ATP + (R)-Lipoate + Glycine cleavage system H <=> Lipoylprotein + AMP + Diphosphate (R12433, EC 6.3.1.20). Catalysed by lipoate---protein ligase: BALH_0968.
  Dihydrolipoate <=> Dihydrolipoyl-AMP. ATP + Dihydrolipoate <=> Dihydrolipoyl-AMP + Diphosphate (R12434). Catalysed by lipoate---protein ligase: BALH_0968.
  Acyl-[acyl-carrier protein] + Malonyl-[acyl-carrier protein] <=> 3-Oxoacyl-[acyl-carrier protein] + CO2 + Acyl-carrier protein (R02768, EC 2.3.1.179). Catalysed by 3-oxoacyl-[acyl-carrier-protein] synthase II: BALH_1037.

Other genes on the map
  atpB (BALH_4814): ATP synthase F0, subunit A [K02108]
  atpF (BALH_4812): ATP synthase F0 subcomplex B subunit [K02109]
  BALH_4813: ATP synthase F0 subcomplex C subunit [K02110]
  atpA (BALH_4810): ATP synthase F1 subcomplex alpha subunit [K02111; EC 7.1.2.2, 7.2.2.1]
  atpD (BALH_4808): ATP synthase F1 subcomplex beta subunit [K02112; EC 7.1.2.2, 7.2.2.1]
  atpH (BALH_4811): ATP synthase F1 subcomplex delta subunit [K02113]
  atpC (BALH_4807): ATP synthase F1 subcomplex epsilon subunit [K02114]
  atpG (BALH_4809): ATP synthase F1 subcomplex gamma subunit [K02115]
  BALH_3571: cytochrome c oxidase, subunit I [K02274; EC 7.1.1.9]
  BALH_3572: cytochrome c oxidase, subunit II [K02275; EC 7.1.1.9]
  BALH_3570: cytochrome c oxidase, subunit III [K02276; EC 7.1.1.9]
  BALH_3670: glucosamine-6-phosphate isomerase [K02564; EC 3.5.99.6]
  BALH_4464: pyridine nucleotide-disulfide oxidoreductase [K03885; EC 1.6.5.9]
  BALH_4602: pyridine nucleotide-disulfide oxidoreductase [K03885; EC 1.6.5.9]
  BALH_1376: menaquinol-cytochrome c reductase, iron-sulfur subunit [K03886; EC 7.1.1.8]
  BALH_1377: menaquinol-cytochrome c reductase, cytochrome b subunit [K03887; EC 7.1.1.8]
  qcrC (BALH_1378): menaquinol-cytochrome c reductase, cytochrome c subunit [K03888; EC 7.1.1.8]
  BALH_1401: penicillin-binding protein [K05366; EC 2.4.99.28, 3.4.16.4]
  pbp1A (BALH_2087): penicillin-binding protein 1A [K05366; EC 2.4.99.28, 3.4.16.4]
  dacA (BALH_0010): D-Ala-D-Ala carboxypeptidase A, Serine peptidase, MEROPS family S11 [K07258; EC 3.4.16.4]
  dacF (BALH_1139): D-alanyl-D-alanine carboxypeptidase [K07258; EC 3.4.16.4]
  dacB (BALH_1325): D-alanyl-D-alanine carboxypeptidase [K07258; EC 3.4.16.4]
  dacA (BALH_1727): D-alanyl-D-alanine carboxypeptidase [K07258; EC 3.4.16.4]
  dacA (BALH_2246): D-Ala-D-Ala carboxypeptidase A, Serine peptidase, MEROPS family S11 [K07258; EC 3.4.16.4]
  dacA (BALH_2300): D-alanyl-D-alanine carboxypeptidase [K07258; EC 3.4.16.4]
  dacF (BALH_3693): D-Ala-D-Ala carboxypeptidase DacF, Serine peptidase, MEROPS family S11 [K07258; EC 3.4.16.4]
  vanY (BALH_4548): D-alanyl-D-alanine carboxypeptidase [K07258; EC 3.4.16.4]
  pbp4 (BALH_4888): D-Ala-D-Ala carboxypeptidase A, Serine peptidase, MEROPS family S11 [K07258; EC 3.4.16.4]
  BALH_1829: D-Ala-D-Ala carboxypeptidase, Metallo peptidase, MEROPS family M15B [K07260; EC 3.4.17.14]
  BALH_2271: D-Ala-D-Ala carboxypeptidase, Metallo peptidase, MEROPS family M15B [K07260; EC 3.4.17.14]
  dacF (BALH_4098): D-Ala-D-Ala carboxypeptidase, Metallo peptidase, MEROPS family M15B [K07260; EC 3.4.17.14]
  vanY (BALH_4414): D-Ala-D-Ala carboxypeptidase, Metallo peptidase, MEROPS family M15B [K07260; EC 3.4.17.14]
  spoVD (BALH_3545): sporulation specific penicillin-binding protein [K08384]
  pbpB (BALH_3546): penicillin-binding protein [K08724]
  pbpF (BALH_0949): penicillin-binding protein 1 [K12555; EC 2.4.99.28, 3.4.16.4]
  pbp2A (BALH_1310): penicillin-binding protein 2A [K12555; EC 2.4.99.28, 3.4.16.4]
  BALH_4871: penicillin-binding protein [K21464; EC 2.4.99.28, 3.4.16.4]
  pbpA (BALH_2253): cell elongation-specific peptidoglycan D,D-transpeptidase [K21465]
  BALH_2372: cell elongation-specific peptidoglycan D,D-transpeptidase [K21465]
  BALH_2755: cell elongation-specific peptidoglycan D,D-transpeptidase [K21465]
  pbpA (BALH_3866): cell elongation-specific peptidoglycan D,D-transpeptidase [K21465]
  BALH_1756: conserved hypothetical protein [K24111]
  BALH_1014: fumarylacetoacetate hydrolase family protein [K29029; EC 5.3.2.2]

This pathway is Metabolic pathways - Bacillus thuringiensis Al Hakam.
KEGG pathway btl01100

Modules complete in this genome
  Lysine biosynthesis, DAP aminotransferase pathway, aspartate => lysine (M00527)
  Valine/isoleucine biosynthesis, pyruvate => valine / 2-oxobutanoate => isoleucine (M00019)
  Cysteine biosynthesis, serine => cysteine (M00021)
  Shikimate pathway, phosphoenolpyruvate + erythrose-4P => chorismate (M00022)
  Tryptophan biosynthesis, chorismate => tryptophan (M00023)
  Riboflavin biosynthesis, plants and bacteria, GTP => riboflavin/FMN/FAD (M00125)
  Tetrahydrofolate biosynthesis, GTP => THF (M00126)
  C10-C20 isoprenoid biosynthesis, bacteria (M00364)
  Histidine biosynthesis, PRPP => histidine (M00026)
  Ornithine biosynthesis, glutamate => ornithine (M00028)
  De novo purine biosynthesis, PRPP + glutamine => IMP (M00048)
  Adenine ribonucleotide biosynthesis, IMP => ADP,ATP (M00049)
  Guanine ribonucleotide biosynthesis, IMP => GDP,GTP (M00050)
  Pyrimidine ribonucleotide biosynthesis, UMP => UDP/UTP,CDP/CTP (M00052)
  Deoxyribonucleotide biosynthesis, ADP/GDP/CDP/UDP => dATP/dGTP/dCTP/dUTP (M00053)
  Methionine salvage pathway (M00034)
  beta-Oxidation, acyl-CoA synthesis (M00086)
  Polyamine biosynthesis, arginine => agmatine => putrescine => spermidine (M00133)
  GABA biosynthesis, eukaryotes, putrescine => GABA (M00135)
  C1-unit interconversion, prokaryotes (M00140)
  Histidine degradation, histidine => N-formiminoglutamate => glutamate (M00045)
  Citrate cycle, first carbon oxidation, oxaloacetate => 2-oxoglutarate (M00010)
  Citrate cycle, second carbon oxidation, 2-oxoglutarate => oxaloacetate (M00011)
  Glyoxylate cycle (M00012)
  Glycolysis, core module involving three-carbon compounds (M00002)
  Gluconeogenesis, oxaloacetate => fructose-6P (M00003)
  Pentose phosphate pathway (Pentose phosphate cycle) (M00004)
  PRPP biosynthesis, ribose-5P => PRPP (M00005)
  Pentose phosphate pathway, oxidative phase, glucose-6P => ribulose-5P (M00006)
  Glycolysis (Embden-Meyerhof pathway), glucose => pyruvate (M00001)
  NAD biosynthesis, aspartate => quinolinate => NAD (M00115)
  Menaquinone biosynthesis, chorismate (+ polyprenyl-PP) => menaquinol (M00116)
  Pantothenate biosynthesis, valine/L-aspartate => pantothenate (M00119)
  Lysine biosynthesis, acetyl-DAP pathway, aspartate => lysine (M00525)
  Pentose phosphate pathway, non-oxidative phase, fructose-6P => ribose-5P (M00007)
  Citrate cycle (TCA cycle, Krebs cycle) (M00009)
  Proline biosynthesis, glutamate => proline (M00015)
  Methionine biosynthesis, aspartate => homoserine => methionine (M00017)
  Threonine biosynthesis, aspartate => homoserine => threonine (M00018)
  Coenzyme A biosynthesis, pantothenate => CoA (M00120)
  Biotin biosynthesis, pimeloyl-ACP/CoA => biotin (M00123)
  C5 isoprenoid biosynthesis, non-mevalonate pathway (M00096)
  Cytochrome bc1 complex respiratory unit (M00151)
  Cytochrome c oxidase, prokaryotes (M00155)
  UDP-Glc biosynthesis, Glc => UDP-Glc (M00549)
  Glycine cleavage system (M00621)
  Isoleucine biosynthesis, threonine => 2-oxobutanoate => isoleucine (M00570)
  Pimeloyl-ACP biosynthesis, BioC-BioH pathway, malonyl-ACP => pimeloyl-ACP (M00572)
  Catechol meta-cleavage, catechol => acetyl-CoA / 4-methylcatechol => propanoyl-CoA (M00569)
  F-type ATPase, prokaryotes and chloroplasts (M00157)
  Phosphate acetyltransferase-acetate kinase pathway, acetyl-CoA => acetate (M00579)
  Leucine biosynthesis, 2-oxoisovalerate => 2-oxoisocaproate (M00432)
  Fatty acid biosynthesis, initiation (M00082)
  Fatty acid biosynthesis, elongation (M00083)
  Pyruvate oxidation, pyruvate => acetyl-CoA (M00307)
  Cysteine biosynthesis, methionine => cysteine (M00609)
  Phosphatidylethanolamine (PE) biosynthesis, PA => PS => PE (M00093)
  Arginine biosynthesis, ornithine => arginine (M00844)
  Siroheme biosynthesis, glutamyl-tRNA => siroheme (M00846)
  dTDP-L-Rha biosynthesis, Glc-1P => dTDP-L-Rha (M00793)
  Kanosamine biosynthesis, glucose-6P => kanosamine (M00877)
  Glycogen biosynthesis, glucose-1P => glycogen/starch (M00854)
  Lipoic acid biosynthesis, animals and bacteria, octanoyl-ACP => dihydrolipoyl-H => dihydrolipoyl-E2 (M00883)
  Molybdenum cofactor biosynthesis, GTP => molybdenum cofactor (M00880)
  Proline degradation, proline => glutamate (M00970)
  Proline metabolism (M00972)
  Heme biosynthesis, bacteria, glutamyl-tRNA => coproporphyrin III => heme (M00926)
  UDP-GlcNAc biosynthesis, prokaryotes, Fru-6P => UDP-GlcNAc (M00909)
  Pyridoxal phosphate biosynthesis, R5P + glyceraldehyde-3P + glutamine => pyridoxal-P (M00916)
  Thiamine salvage pathway, HMP/HET => TMP (M00899)
  UDP-MurNAc biosynthesis, Fru-6P => UDP-MurNAc (M00995)
  PreQ1 biosynthesis, GTP => 7-Aminomethyl-7-deazaguanine (M00988)
  UDP-QuiNAc biosynthesis, UDP-GlcNAc => UDP-QuiNAc (M01009)
  Petrobactin biosynthesis, spermidine => petrobactin (M01060)
  Methylcitrate cycle (M00982)
  GDP-Man biosynthesis, Fru-6P => GDP-Man (M01000)
  UDP-XylNAc biosynthesis, UDP-GlcNAc => UDP-XylNAc (M01005)
